2-Oxocarboxylic acid metabolism - Pyxicephalus adspersus (African bullfrog)
KEGG pathway pads01210
Organism: Pyxicephalus adspersus (African bullfrog) (Eukaryotes > Animals > Amphibians > Anura)
Genes are placed on KEGG's reference pathway by orthology. The organism may not use every step.
Only part of this genome's gene assignments is listed here.
Class: Pathway map

2-Oxocarboxylic acids, also called 2-oxo acids and alpha-keto acids, are the most elementary set of metabolites that includes pyruvate (2-oxopropanoate), 2-oxobutanoate, oxaloacetate (2-oxosuccinate) and 2-oxoglutarate. This diagram illustrates the architecture of chain extension and modification reaction modules for 2-oxocarboxylic acids. The chain extension module RM001 is a tricarboxylic pathway where acetyl-CoA derived carbon is used to extend the chain length by one. The chain modification modules RM002 (including RM032) and RM033, together with a reductive amination step (RC00006 or RC00036), generate basic and branched-chain amino acids, respectively. The modification module RM030 is used in the biosynthesis of glucosinolates, a class of plant secondary metabolites, for conversion to oxime followed by addition of thio-glucose moiety. Furthermore, the chain extension from 2-oxoadipate to 2-oxosuberate is followed by coenzyme B biosynthesis in methonogenic archaea.

Citrate cycle, first carbon oxidation, oxaloacetate => 2-oxoglutarate (module M00010, complete in this genome)
(1) Oxaloacetate + Acetyl-CoA => Citrate. Citrate + CoA <=> Acetyl-CoA + H2O + Oxaloacetate (R00351, EC 2.3.3.1). Catalysed by citrate synthase: CS (140328989).
(2) Citrate => Isocitrate. Citrate <=> cis-Aconitate + H2O (R01325, EC 4.2.1.3). Catalysed by aconitate hydratase: ACO1 (140326100), ACO2 (140337362). Then: Isocitrate <=> cis-Aconitate + H2O (R01900, EC 4.2.1.3). Catalysed by aconitate hydratase: ACO1, ACO2. Alternatively: Citrate <=> Isocitrate (R01324, EC 4.2.1.3). Catalysed by aconitate hydratase: ACO1, ACO2.
(3) Isocitrate => 2-Oxoglutarate. Isocitrate + NADP+ <=> Oxalosuccinate + NADPH + H+ (R01899, EC 1.1.1.42). Catalysed by isocitrate dehydrogenase: IDH2 (140324674), IDH1 (140335742). Then: Oxalosuccinate <=> 2-Oxoglutarate + CO2 (R00268, EC 1.1.1.42). Catalysed by isocitrate dehydrogenase: IDH2, IDH1. Alternatively: Isocitrate + NADP+ <=> 2-Oxoglutarate + CO2 + NADPH + H+ (R00267, EC 1.1.1.42). Catalysed by isocitrate dehydrogenase: IDH2, IDH1. Alternatively: Isocitrate + NAD+ <=> 2-Oxoglutarate + CO2 + NADH + H+ (R00709, EC 1.1.1.41). Catalysed by isocitrate dehydrogenase (NAD+): IDH3A (140324297), IDH3B (140327610), IDH3G (140343485).

Further reactions
3-Methyl-2-oxobutanoic acid <=> L-Valine. L-Valine + 2-Oxoglutarate <=> 3-Methyl-2-oxobutanoic acid + L-Glutamate (R01214, EC 2.6.1.42). Catalysed by branched-chain amino acid aminotransferase: BCAT1 (140323134), 140341199.
(S)-3-Methyl-2-oxopentanoic acid <=> L-Isoleucine. L-Isoleucine + 2-Oxoglutarate <=> (S)-3-Methyl-2-oxopentanoic acid + L-Glutamate (R02199, EC 2.6.1.42). Catalysed by branched-chain amino acid aminotransferase: BCAT1, 140341199.
L-Glutamate => N-Acetyl-L-glutamate. Acetyl-CoA + L-Glutamate <=> CoA + N-Acetyl-L-glutamate (R00259, EC 2.3.1.1). Catalysed by N-acetylglutamate synthase: NAGS (140333177).
N-Acetylornithine => L-Ornithine. N-Acetylornithine + H2O <=> Acetate + L-Ornithine (R00669, EC 3.5.1.14). Catalysed by aminoacylase: ACY1 (140336932).
Links 2-Oxoglutarate + L-Phenylalanine and L-Glutamate + Phenylpyruvate. L-Phenylalanine + 2-Oxoglutarate <=> Phenylpyruvate + L-Glutamate (R00694, EC 2.6.1.1). Catalysed by aspartate aminotransferase, cytoplasmic: 140322343, GOT1 (140339496); aspartate aminotransferase, mitochondrial: GOT2 (140338539).
Links 2-Oxoglutarate + L-Tyrosine and L-Glutamate + 3-(4-Hydroxyphenyl)pyruvate. L-Tyrosine + 2-Oxoglutarate <=> 3-(4-Hydroxyphenyl)pyruvate + L-Glutamate (R00734, EC 2.6.1.1). Catalysed by aspartate aminotransferase, cytoplasmic: 140322343, GOT1; aspartate aminotransferase, mitochondrial: GOT2.
2-Oxoglutarate => Succinyl-CoA. 2-Oxoglutarate + CoA + NAD+ <=> Succinyl-CoA + CO2 + NADH + H+ (R08549, EC 1.2.1.105). Catalysed by 2-oxoglutarate dehydrogenase E1 component: OGDH (140324804), OGDHL (140340054); dihydrolipoyl dehydrogenase: DLD (140324081); 2-oxoglutarate dehydrogenase E2 component (dihydrolipoamide succinyltransferase): DLST (140342100).
2-Oxoadipate => Glutaryl-CoA. 2-Oxoadipate + CoA + NAD+ <=> Glutaryl-CoA + CO2 + NADH + H+ (R01933, EC 1.2.1.-). Catalysed by dihydrolipoyl dehydrogenase: DLD; 2-oxoglutarate dehydrogenase E2 component (dihydrolipoamide succinyltransferase): DLST; 2-oxoadipate dehydrogenase E1 component: DHTKD1 (140324163).
2-Oxoadipate <=> L-2-Aminoadipate. L-2-Aminoadipate + 2-Oxoglutarate <=> 2-Oxoadipate + L-Glutamate (R01939, EC 2.6.1.39). Catalysed by kynurenine/2-aminoadipate aminotransferase: AADAT (140326973).
Pyruvate => Acetyl-CoA. Pyruvate + CoA + NAD+ <=> Acetyl-CoA + CO2 + NADH + H+ (R00209, EC 1.2.1.104). Catalysed by pyruvate dehydrogenase E1 component subunit alpha: PDHA1 (140342034); pyruvate dehydrogenase E1 component subunit beta: PDHB (140337240); dihydrolipoyl dehydrogenase: DLD; pyruvate dehydrogenase E2 component (dihydrolipoyllysine-residue acetyltransferase): DLAT (140341464).
3-Methyl-2-oxobutanoic acid => 2-Methylpropanoyl-CoA. 3-Methyl-2-oxobutanoic acid + CoA + NAD+ <=> 2-Methylpropanoyl-CoA + CO2 + NADH + H+ (R01210, EC 1.2.1.25). Catalysed by 2-oxoisovalerate dehydrogenase E1 component subunit alpha: BCKDHA (140344229); 2-oxoisovalerate dehydrogenase E1 component subunit beta: BCKDHB (140328749); dihydrolipoyl dehydrogenase: DLD; 2-oxoisovalerate dehydrogenase E2 component (dihydrolipoyl transacylase): DBT (140336705).
2-Oxobutanoate <=> (S)-2-Aminobutanoate. (S)-2-Aminobutanoate + 2-Oxoglutarate <=> 2-Oxobutanoate + L-Glutamate (R10991, EC 2.6.1.42). Catalysed by branched-chain amino acid aminotransferase: BCAT1, 140341199.
2-Oxobutanoate <=> (S)-2-Aminobutanoate. L-Alanine + 2-Oxobutanoate <=> Pyruvate + (S)-2-Aminobutanoate (R10992, EC 2.6.1.44). Catalysed by alanine-glyoxylate transaminase / (R)-3-amino-2-methylpropionate-pyruvate transaminase: AGXT2 (140334294).
(S)-3-Methyl-2-oxopentanoic acid => (S)-2-Methylbutanoyl-CoA. (S)-3-Methyl-2-oxopentanoic acid + CoA + NAD+ <=> (S)-2-Methylbutanoyl-CoA + CO2 + NADH + H+ (R03171, EC 1.2.1.25). Catalysed by 2-oxoisovalerate dehydrogenase E1 component subunit alpha: BCKDHA; 2-oxoisovalerate dehydrogenase E1 component subunit beta: BCKDHB; dihydrolipoyl dehydrogenase: DLD; 2-oxoisovalerate dehydrogenase E2 component (dihydrolipoyl transacylase): DBT.
Oxaloacetate <=> L-Aspartate. L-Aspartate + 2-Oxoglutarate <=> Oxaloacetate + L-Glutamate (R00355, EC 2.6.1.1). Catalysed by aspartate aminotransferase, cytoplasmic: 140322343, GOT1; aspartate aminotransferase, mitochondrial: GOT2.
4-Methyl-2-oxopentanoate <=> L-Leucine. L-Leucine + 2-Oxoglutarate <=> 4-Methyl-2-oxopentanoate + L-Glutamate (R01090, EC 2.6.1.42). Catalysed by branched-chain amino acid aminotransferase: BCAT1, 140341199.
4-Methyl-2-oxopentanoate => 3-Methylbutanoyl-CoA. 4-Methyl-2-oxopentanoate + CoA + NAD+ <=> 3-Methylbutanoyl-CoA + CO2 + NADH + H+ (R01651, EC 1.2.1.25). Catalysed by 2-oxoisovalerate dehydrogenase E1 component subunit alpha: BCKDHA; 2-oxoisovalerate dehydrogenase E1 component subunit beta: BCKDHB; dihydrolipoyl dehydrogenase: DLD; 2-oxoisovalerate dehydrogenase E2 component (dihydrolipoyl transacylase): DBT.
L-Alanine <=> Pyruvate. L-Alanine + Glyoxylate <=> Pyruvate + Glycine (R00369, EC 2.6.1.44). Catalysed by alanine-glyoxylate transaminase / (R)-3-amino-2-methylpropionate-pyruvate transaminase: AGXT2; alanine-glyoxylate transaminase / serine-glyoxylate transaminase / serine-pyruvate transaminase: AGXT (140328304).
Links 2-Oxo-5-methylthiopentanoic acid and Homomethionine. 2-Oxo-5-methylthiopentanoic acid + L-Amino acid <=> Homomethionine + 2-Oxo acid (R08622, EC 2.6.1.-). Catalysed by branched-chain amino acid aminotransferase: BCAT1, 140341199.
Links 2-Oxo-6-methylthiohexanoic acid and Dihomomethionine. 2-Oxo-6-methylthiohexanoic acid + L-Amino acid <=> Dihomomethionine + 2-Oxo acid (R08626, EC 2.6.1.-). Catalysed by branched-chain amino acid aminotransferase: BCAT1, 140341199.

Modules complete in this genome
Lysine degradation, lysine => saccharopine => acetoacetyl-CoA (M00032)
Citrate cycle, first carbon oxidation, oxaloacetate => 2-oxoglutarate (M00010)
Citrate cycle, second carbon oxidation, 2-oxoglutarate => oxaloacetate (M00011)
Pyruvate oxidation, pyruvate => acetyl-CoA (M00307)
